One subsystem of Path2Models BMID000000142782, a genome-scale metabolic model of Chlamydia trachomatis L2b/Canada2: 3 reactions and 3 genes.
The model assigns no subsystems; reactions are grouped by the KEGG pathway of their KEGG reaction, so a group may be only a fragment of its pathway. Arrows are two-way because the pipeline did not curate directions.

reaction | equation | compartment | EC | gene rule | PMID
UDP-N-acetylmuramoyl-L-alanine:D-glutamate ligase(ADP-forming) | H(+) + ADP + phosphate + UDP-N-acetylmuramoyl-L-alanyl-D-glutamate(4-) <=> UDP-N-acetylmuramoyl-L-alaninate(3-) + ATP + D-glutamate | intracellular | 6.3.2.9 | L2BCAN2_00805 or MetaCyc_GJU4_807_MONOMER | -
glutamate racemase | L-glutamate <=> D-glutamate | intracellular | 5.1.1.3 | - | -
UDP-N-acetylmuramate:L-alanine ligase (ADP-forming) | H(+) + UDP-N-acetylmuramoyl-L-alaninate(3-) + ADP + phosphate <=> ATP + L-alanine zwitterion + UDP-N-acetyl-alpha-D-muramate | intracellular | 6.3.2.8 | MetaCyc_GJU4_811_MONOMER | -

Genes: L2BCAN2_00805, MetaCyc_GJU4_807_MONOMER, MetaCyc_GJU4_811_MONOMER

Subsystem: D-Glutamine and D-glutamate metabolism